ModelinRefCondition_phpyr_c (bgoli/cbmpy-dev): tRNA charging
Organism: an organism or community that the file does not name
19 reactions.
The model file names no subsystems; reactions are grouped by the subsystem or pathway that their identifiers have in BiGG, VMH, KEGG or MetaCyc, so a group may be only a fragment of its pathway.

reaction | equation | compartment | EC | gene rule | PMID
Seryl-tRNA synthetase | ATP + L-Serine + tRNA(Ser) -> Diphosphate + AMP + L-Seryl-tRNA(Ser) | cytosol | 6.1.1.11 | - | -
Threonyl-tRNA synthetase | ATP + L-Threonine + tRNA(Thr) -> Diphosphate + AMP + L-Threonyl-tRNA(Thr) | cytosol | 6.1.1.3 | - | -
Prolyl-tRNA synthetase | ATP + L-Proline + tRNA(Pro) -> Diphosphate + AMP + L-Prolyl-tRNA(Pro) | cytosol | 6.1.1.15 | - | -
Tryptophanyl-tRNA synthetase | ATP + L-Tryptophan + tRNA(Trp) -> Diphosphate + AMP + L-Tryptophanyl-tRNA(Trp) | cytosol | 6.1.1.2 | - | -
Aspartyl-tRNA synthetase | ATP + L-Aspartate + tRNA(Asp) -> Diphosphate + AMP + L-Aspartyl-tRNA(Asp) | cytosol | 6.1.1.12, 6.1.1.23 | - | -
Alanyl-tRNA synthetase | ATP + L-Alanine + tRNA(Ala) -> Diphosphate + AMP + L-Alanyl-tRNA(Ala) | cytosol | 6.1.1.7 | - | -
Asparaginyl-tRNA synthetase | ATP + L-Asparagine + tRNA(Asn) -> Diphosphate + AMP + L-Asparaginyl-tRNA(Asn) | cytosol | 6.1.1.22 | - | -
Arginyl-tRNA synthetase | ATP + L-Arginine + tRNA(Arg) -> Diphosphate + AMP + L-Arginyl-tRNA(Arg) | cytosol | 6.1.1.19 | - | -
Lysyl-tRNA synthetase | ATP + L-Lysine + tRNA(Lys) -> Diphosphate + AMP + L-Lysine-tRNA (Lys) | cytosol | 6.1.1.6 | - | -
Isoleucyl-tRNA synthetase | ATP + L-Isoleucine + tRNA(Ile) -> Diphosphate + AMP + L-Isoleucyl-tRNA(Ile) | cytosol | 6.1.1.5 | - | -
Leucyl-tRNA synthetase | ATP + L-Leucine + tRNA(Leu) -> Diphosphate + AMP + L-Leucyl-tRNA(Leu) | cytosol | 6.1.1.4 | - | -
Glycyl-tRNA synthetase | ATP + Glycine + tRNA(Gly) -> Diphosphate + AMP + Glycyl-tRNA(Gly) | cytosol | 6.1.1.14 | - | -
Histidyl-tRNA synthetase | ATP + L-Histidine + tRNA(His) -> Diphosphate + AMP + L-Histidyl-tRNA(His) | cytosol | 6.1.1.21 | - | -
Cysteinyl-tRNA synthetase | ATP + L-Cysteine + tRNA(Cys) -> Diphosphate + AMP + L-Cysteinyl-tRNA(Cys) | cytosol | 6.1.1.15, 6.1.1.16 | - | -
Methionyl-tRNA synthetase | ATP + L-Methionine + tRNA(Met) -> Diphosphate + AMP + L-Methionyl-tRNA (Met) | cytosol | 6.1.1.10 | - | -
Methionyl-tRNA formyltransferase | 10-Formyltetrahydrofolate + L-Methionyl-tRNA (Met) -> H+ + 5,6,7,8-Tetrahydrofolate + N-Formylmethionyl-tRNA | cytosol | 2.1.2.9 | - | -
tyrosyl-tRNA synthetase | ATP + L-Tyrosine + tRNA(Tyr) -> Diphosphate + AMP + L-Tyrosyl-tRNA(Tyr) | cytosol | 6.1.1.1 | - | -
Valyl-tRNA synthetase | ATP + L-Valine + tRNA(Val) -> Diphosphate + AMP + L-Valyl-tRNA(Val) | cytosol | 6.1.1.9 | - | -
Phenylalanyl-tRNA synthetase | ATP + L-Phenylalanine + tRNA(Phe) <-> Diphosphate + AMP + L-Phenylalanyl-tRNA(Phe) | cytosol | 6.1.1.20 | - | -